KBase model GCF_000696485.1: Alternate Carbon Metabolism
Organism: Halomonas campaniensis
3 reactions and 3 genes.
The model file names no subsystems; reactions are grouped by the subsystem or pathway that their identifiers have in BiGG, VMH, KEGG or MetaCyc, so a group may be only a fragment of its pathway.

reaction | equation | compartment | EC | gene rule | PMID
rxn08655_c0: Glycolate oxidase | Glycolate + Ubiquinone-8 <-> Glyoxalate + Ubiquinol-8 | cytosol | - | FF32_RS02055 and FF32_RS02060 and FF32_RS02065 | -
rxn08656_c0: Glycolate oxidase | Glycolate + Menaquinone 8 -> Glyoxalate + Menaquinol 8 | cytosol | - | FF32_RS02060 and FF32_RS02055 and FF32_RS02065 | -
rxn08657_c0: Glycolate oxidase | Glycolate + 2-Demethylmenaquinone 8 -> Glyoxalate + 2-Demethylmenaquinol 8 | cytosol | - | FF32_RS02060 and FF32_RS02065 and FF32_RS02055 | -

Genes: FF32_RS02055, FF32_RS02060, FF32_RS02065